Tryptophan metabolism in an organism or community that the file does not name
Subsystem of ATLASmodel_new (apachecolab/GEM-Generation-Pipeline), a genome-scale metabolic model of an organism or community that the file does not name. It holds 66 reactions.
The model file names no subsystems; reactions are grouped by the subsystem or pathway that their identifiers have in BiGG, VMH, KEGG or MetaCyc, so a group may be only a fragment of its pathway.

reaction | equation | compartment | EC | gene rule | PMID
R6278 | NADPH + H+ + 5-(3'-Carboxy-3'-oxopropenyl)-4,6-dihydroxypicolinate <-> NADP+|NADP|Nicotinamideadenine dinucleotide phosphate|beta-Nicotinamideadenine dinucleotide phosphate|TPN|Triphosphopyridinenucleotide| + 5-(3'-Carboxy-3'-oxopropyl)-4,6-dihydroxypicolinate | several | - | - | -
R1028 | NADPH + H+ + Indole-3-acetaldehyde <-> NADP+|NADP|Nicotinamideadenine dinucleotide phosphate|beta-Nicotinamideadenine dinucleotide phosphate|TPN|Triphosphopyridinenucleotide| + Indole-3-ethanol | several | - | - | -
R2087 | H2O + NADP+|NADP|Nicotinamideadenine dinucleotide phosphate|beta-Nicotinamideadenine dinucleotide phosphate|TPN|Triphosphopyridinenucleotide| + 5-(2'-Formylethyl)-4,6-dihydroxypicolinate <-> NADPH + H+ + 5-(2'-Carboxyethyl)-4,6-dihydroxypicolinate | several | - | - | -
R1799 | H2O + NAD+|NAD|Nicotinamideadenine dinucleotide|DPN|Diphosphopyridinenucleotide|Nadide| + 5-(2'-Formylethyl)-4,6-dihydroxypicolinate <-> NADH|DPNH|Reducednicotinamide adenine dinucleotide| + H+ + 5-(2'-Carboxyethyl)-4,6-dihydroxypicolinate | several | - | - | -
R333 | NADH|DPNH|Reducednicotinamide adenine dinucleotide| + H+ + Indole-3-acetaldehyde <-> NAD+|NAD|Nicotinamideadenine dinucleotide|DPN|Diphosphopyridinenucleotide|Nadide| + Indole-3-ethanol | several | - | - | -
R383 | NADH|DPNH|Reducednicotinamide adenine dinucleotide| + H+ + Indolepyruvate <-> NAD+|NAD|Nicotinamideadenine dinucleotide|DPN|Diphosphopyridinenucleotide|Nadide| + Indolelactate | several | - | - | -
R1798 | H2O + NAD+|NAD|Nicotinamideadenine dinucleotide|DPN|Diphosphopyridinenucleotide|Nadide| + 5-Hydroxyindoleacetaldehyde <-> NADH|DPNH|Reducednicotinamide adenine dinucleotide| + H+ + 5-Hydroxyindoleacetate | several | - | - | -
R1925 | H2O + NAD+|NAD|Nicotinamideadenine dinucleotide|DPN|Diphosphopyridinenucleotide|Nadide| + Indole-3-acetaldehyde <-> NADH|DPNH|Reducednicotinamide adenine dinucleotide| + H+ + Indole-3-acetate | several | - | - | -
R1946 | H2O + NAD+|NAD|Nicotinamideadenine dinucleotide|DPN|Diphosphopyridinenucleotide|Nadide| + 2-Aminomuconate semialdehyde <-> NADH|DPNH|Reducednicotinamide adenine dinucleotide| + H+ + 2-Aminomuconate | several | - | - | -
R9244 | H2O + NADH|DPNH|Reducednicotinamide adenine dinucleotide| + H+ + 2-Aminomuconate <-> NAD+|NAD|Nicotinamideadenine dinucleotide|DPN|Diphosphopyridinenucleotide|Nadide| + Ammonia + 2-Oxoadipate | several | - | - | -
R2904 | NAD+|NAD|Nicotinamideadenine dinucleotide|DPN|Diphosphopyridinenucleotide|Nadide| + CoA|CoenzymeA|CoA-SH| + 2-Oxoadipate <-> NADH|DPNH|Reducednicotinamide adenine dinucleotide| + CO2 + H+ + Glutaryl-CoA | several | - | - | -
R6117 | NAD+|NAD|Nicotinamideadenine dinucleotide|DPN|Diphosphopyridinenucleotide|Nadide| + 7,8-Dihydro-7,8-dihydroxykynurenate <-> NADH|DPNH|Reducednicotinamide adenine dinucleotide| + H+ + 7,8-Dihydroxykynurenate | several | - | - | -
R12571 | NADH|DPNH|Reducednicotinamide adenine dinucleotide| + Oxygen + H+ + 4-Hydroxy-2-quinolinecarboxylic acid <-> NAD+|NAD|Nicotinamideadenine dinucleotide|DPN|Diphosphopyridinenucleotide|Nadide| + 7,8-Dihydro-7,8-dihydroxykynurenate | several | - | - | -
R12531 | NADPH + Oxygen + H+ + 4-Hydroxy-2-quinolinecarboxylic acid <-> NADP+|NADP|Nicotinamideadenine dinucleotide phosphate|beta-Nicotinamideadenine dinucleotide phosphate|TPN|Triphosphopyridinenucleotide| + 7,8-Dihydro-7,8-dihydroxykynurenate | several | - | - | -
R9245 | H2O + NADPH + H+ + 2-Aminomuconate <-> NADP+|NADP|Nicotinamideadenine dinucleotide phosphate|beta-Nicotinamideadenine dinucleotide phosphate|TPN|Triphosphopyridinenucleotide| + Ammonia + 2-Oxoadipate | several | - | - | -
R14129 | NADPH + Oxygen + H+ + L-Kynurenine <-> H2O + NADP+|NADP|Nicotinamideadenine dinucleotide phosphate|beta-Nicotinamideadenine dinucleotide phosphate|TPN|Triphosphopyridinenucleotide| + 3-Hydroxykynurenine | several | - | - | -
R48009 | 2-Oxoglutarate + 3-Hydroxykynurenine <-> L-Glutamate + 4-(2-Amino-3-hydroxyphenyl)-2,4-dioxobutanoate | several | - | - | -
R47917 | 2-Oxoglutarate + L-Tryptophan <-> L-Glutamate + Indolepyruvate | several | - | - | -
R47955 | 2-Oxoglutarate + L-Kynurenine <-> L-Glutamate + 4-(2-Aminophenyl)-2,4-dioxobutanoate | several | - | - | -
R48010 | 2-Oxoglutarate + 5-Hydroxy-L-tryptophan <-> L-Glutamate + 5-Hydroxyindolepyruvate | several | - | - | -
R8564 | H2O + Oxygen + L-Tryptophan <-> Ammonia + Hydrogen peroxide|H2O2|Oxydol| + Indolepyruvate | several | - | - | -
R5532 | H2O + Oxygen + Indole-3-acetaldehyde <-> Hydrogen peroxide|H2O2|Oxydol| + Indole-3-acetate | several | - | - | -
R5618 | H2O + Oxygen + 5-Hydroxyindoleacetaldehyde <-> Hydrogen peroxide|H2O2|Oxydol| + 5-Hydroxyindoleacetate | several | - | - | -
R8602 | H2O + Oxygen + Tryptamine <-> Ammonia + Hydrogen peroxide|H2O2|Oxydol| + Indole-3-acetaldehyde | several | - | - | -
R8641 | H2O + Oxygen + Serotonin <-> Ammonia + Hydrogen peroxide|H2O2|Oxydol| + 5-Hydroxyindoleacetaldehyde | several | - | - | -
R131270 | Indolepyruvate <-> CO2 + Indole-3-acetaldehyde | several | - | - | -
R24511 | S-Adenosyl-L-homocysteine|S-Adenosylhomocysteine| + 5-Methoxyindoleacetate <-> S-Adenosyl-L-methionine|S-Adenosylmethionine|AdoMet|SAM| + 5-Hydroxyindoleacetate | several | - | - | -
R25309 | S-Adenosyl-L-methionine|S-Adenosylmethionine|AdoMet|SAM| + Tryptamine <-> S-Adenosyl-L-homocysteine|S-Adenosylhomocysteine| + N-Methyltryptamine | several | - | - | -
R25329 | S-Adenosyl-L-homocysteine|S-Adenosylhomocysteine| + 3-Methoxyanthranilate <-> S-Adenosyl-L-methionine|S-Adenosylmethionine|AdoMet|SAM| + 3-Hydroxyanthranilate | several | - | - | -
R25498 | S-Adenosyl-L-homocysteine|S-Adenosylhomocysteine| + Melatonin <-> S-Adenosyl-L-methionine|S-Adenosylmethionine|AdoMet|SAM| + N-Acetylserotonin | several | - | - | -
R25528 | S-Adenosyl-L-methionine|S-Adenosylmethionine|AdoMet|SAM| + Serotonin <-> S-Adenosyl-L-homocysteine|S-Adenosylhomocysteine| + N-Methylserotonin | several | - | - | -
R25663 | S-Adenosyl-L-homocysteine|S-Adenosylhomocysteine| + 8-Methoxykynurenate <-> S-Adenosyl-L-methionine|S-Adenosylmethionine|AdoMet|SAM| + Xanthurenic acid | several | - | - | -
R137602 | S-Adenosyl-L-methionine|S-Adenosylmethionine|AdoMet|SAM| + Indolepyruvate <-> S-Adenosyl-L-homocysteine|S-Adenosylhomocysteine| + 3-Methylindolepyruvate | several | - | - | -
R41291 | Acetyl-CoA|Acetylcoenzyme A| + Serotonin <-> CoA|CoenzymeA|CoA-SH| + N-Acetylserotonin | several | - | - | -
R10935 | Oxygen + 3-Hydroxyanthranilate <-> 2-Amino-3-carboxymuconate semialdehyde | several | - | - | -
R131389 | 2-Amino-3-carboxymuconate semialdehyde <-> CO2 + 2-Aminomuconate semialdehyde | several | - | - | -
R131033 | H2O + 3-Hydroxykynurenine <-> L-Alanine + 3-Hydroxyanthranilate | several | - | - | -
R47772 | Pyruvate + L-Tryptophan <-> L-Alanine + Indolepyruvate | several | - | - | -
R17096 | NADPH + Oxygen + H+ + Indolepyruvate <-> H2O + NADP+|NADP|Nicotinamideadenine dinucleotide phosphate|beta-Nicotinamideadenine dinucleotide phosphate|TPN|Triphosphopyridinenucleotide| + CO2 + Indole-3-acetate | several | - | - | -
R14387 | NADPH + Oxygen + H+ + Indole <-> H2O + NADP+|NADP|Nicotinamideadenine dinucleotide phosphate|beta-Nicotinamideadenine dinucleotide phosphate|TPN|Triphosphopyridinenucleotide| + Indoxyl | several | - | - | -
R10971 | Oxygen + Indole-3-acetate <-> 2-Formaminobenzoylacetate | several | - | - | -
R129979 | H2O + (Indol-3-yl)acetamide <-> Ammonia + Indole-3-acetate | several | - | - | -
R130608 | Ammonia + Indole-3-acetate <-> 2 H2O + 3-Indoleacetonitrile | several | - | - | -
R132902 | (Indol-3-yl)acetamide <-> H2O + 3-Indoleacetonitrile | several | - | - | -
R133375 | Indole-3-acetaldehyde oxime <-> H2O + 3-Indoleacetonitrile | several | - | - | -
R131031 | H2O + L-Kynurenine <-> L-Alanine + Anthranilate | several | - | - | -
R11140 | Oxygen + 2,3-Dihydroxyindole <-> CO2 + Anthranilate | several | - | - | -
R130165 | H2O + Formylanthranilate <-> Formate + Anthranilate | several | - | - | -
R129980 | H2O + L-Formylkynurenine <-> Formate + L-Kynurenine | several | - | - | -
R130164 | H2O + 5-Hydroxy-N-formylkynurenine <-> Formate + 5-Hydroxykynurenine | several | - | - | -
R48473 | Amino acid + 4-(2-Amino-5-hydroxyphenyl)-2,4-dioxobutanoate <-> 2-Oxo acid + 5-Hydroxykynurenine | several | - | - | -
R131348 | 5-Hydroxykynurenine <-> CO2 + 5-Hydroxykynurenamine | several | - | - | -
R131035 | H2O + L-Formylkynurenine <-> L-Alanine + Formylanthranilate | several | - | - | -
R131333 | 3-Hydroxykynurenine <-> CO2 + 3-Hydroxykynurenamine | several | - | - | -
R133227 | H2O + 2-Aminomuconate <-> Ammonia + gamma-Oxalocrotonate | several | - | - | -
R10970 | Oxygen + L-Tryptophan <-> L-Formylkynurenine | several | - | - | -
R10972 | Oxygen + 5-Hydroxy-L-tryptophan <-> 5-Hydroxy-N-formylkynurenine | several | - | - | -
R10974 | Oxygen + Melatonin <-> Formyl-N-acetyl-5-methoxykynurenamine | several | - | - | -
R11758 | Oxygen + L-Tryptophan <-> H2O + CO2 + (Indol-3-yl)acetamide | several | - | - | -
R131309 | L-Tryptophan <-> CO2 + Tryptamine | several | - | - | -
R131323 | 5-Hydroxy-L-tryptophan <-> CO2 + Serotonin | several | - | - | -
R10973 | Oxygen + Serotonin <-> Formyl-5-hydroxykynurenamine | several | - | - | -
R132107 | H2O + L-Tryptophan <-> Ammonia + Pyruvate + Indole | several | - | - | -
R133299 | H2O + S-(Indolylmethylthiohydroximoyl)-L-cysteine <-> Ammonia + Pyruvate + Indolylmethylthiohydroximate | several | - | - | -
R42321 | UDP-glucose + Indolylmethylthiohydroximate <-> UDP + Indolylmethyl-desulfoglucosinolate | several | - | - | -
R113888 | 3'-Phosphoadenylyl sulfate|3'-Phosphoadenosine5'-phosphosulfate|3'-Phospho-5'-adenylylsulfate|PAPS| + Indolylmethyl-desulfoglucosinolate <-> Adenosine 3',5'-bisphosphate + Glucobrassicin | several | - | - | -